Artificial reactions in Penicillium chrysogenum
Subsystem of Penicillium chrysogenum genome-scale model (SysBioChalmers/RAVEN), a genome-scale metabolic model of Penicillium chrysogenum. It holds 5 reactions.

1. artificial penicillin synthesis (r1467)
   ATP + H2O + isopenicillin N => AMP + artificial penicillin + diphosphate + L-2-aminoadipate  (peroxisome)
   Note: artificial reaction included to study penicillin metabolism without uptake of sidechain

2. artificial penicillin permease (r1468)
   artificial penicillin [cytosol] <=> artificial penicillin [extracellular]
   Note: included to allow for study of penicillin metabolism without uptake of sidechain

3. conversion between ADP and ATP (freeATP)
   ADP + phosphate <=> ATP + H2O  (cytosol)
   Note: included for free ATP synthesis. Should normally not be active Closed in the default model.

4. conversion between NAD(+) and NADH (freeNADH)
   NAD(+) <=> NADH  (cytosol)
   Note: included for free NADH synthesis. Should normally not be active Closed in the default model.

5. conversion between NADP(+) and NADPH (freeNADPH)
   NADP(+) <=> NADPH  (cytosol)
   Note: included for free NADPH synthesis. Should normally not be active Closed in the default model.